Geraniol degradation in Bacillus cereus VD169
Subsystem of AGORA2 Bacillus cereus VD169, a genome-scale metabolic model of Bacillus cereus VD169, version 2.01. It holds 3 reactions and 7 genes.

reaction | equation | compartment | EC | gene rule | PMID
geranyl-diphosphate diphosphate-lyase [(3R)-linalool-forming] | Geranyl diphosphate + Water <-> (3R)-Linalool + Diphosphate | cytosol | - | IKA_RS07160 or WP_000684765.1 | -
geranial:NAD+ oxidoreductase | Water + Nicotinamide adenine dinucleotide + trans-Citral <-> Geranic acid + 2 proton + Nicotinamide adenine dinucleotide - reduced | cytosol | - | WP_000414846.1 or WP_000591709.1 or IKA_RS17705 or IKA_RS10935 | -
3-hydroxy-5-methylhex-4-enoyl-CoA:NAD+ oxidoreductase | 3-Hydroxy-5-methylhex-4-enoyl-CoA + Nicotinamide adenine dinucleotide <-> 5-Methyl-3-oxo-4-hexenoyl-CoA + proton + Nicotinamide adenine dinucleotide - reduced | cytosol | - | IKA_RS24070 | -

Genes: IKA_RS07160, WP_000684765.1, WP_000414846.1, WP_000591709.1, IKA_RS17705, IKA_RS10935, IKA_RS24070